Ubiquinone and other terpenoid-quinone biosynthesis in Escherichia coli O104:H4 (strain 2009EL-2050)
Subsystem of Path2Models BMID000000142551, a genome-scale metabolic model of Escherichia coli O104:H4 (strain 2009EL-2050). It holds 28 reactions and 21 genes.
The model assigns no subsystems; reactions are grouped by the KEGG pathway of their KEGG reaction, so a group may be only a fragment of its pathway. Arrows are two-way because the pipeline did not curate directions.

reaction | equation | compartment | EC | gene rule | PMID
4-(2-carboxyphenyl)-4-oxobutanoyl-CoA dehydratase (cyclizing) | H2O + 1,4-dihydroxy-2-naphthoyl-CoA(4-) <=> H(+) + 4-(2'-carboxyphenyl)-4-oxobutyryl-CoA | intracellular | 4.1.3.36 | O3M_08125 | -
O-Succinylbenzoate:CoA ligase (AMP-forming) | diphosphate(3-) + AMP + 4-(2'-carboxyphenyl)-4-oxobutyryl-CoA <=> CoA + 2-succinatobenzoate + ATP | intracellular | 6.2.1.26 | O3M_08135 | -
(1R,6R)-6-hydroxy-2-succinylcyclohexa-2,4-diene-1-carboxylate hydrolyase (2-succinylbenzoate-forming) | 2-succinatobenzoate + H2O <=> (1R,6R)-2-(3-carboxylatopropanoyl)-6-hydroxycyclohexa-2,4-diene-1-carboxylate | intracellular | 4.2.1.113 | O3M_08130 | -
2-succinyl-6-hydroxy-2,4-cyclohexadiene-1-carboxylate synthase | (1R,6R)-2-(3-carboxylatopropanoyl)-6-hydroxycyclohexa-2,4-diene-1-carboxylate + pyruvate <=> 2-succinyl-5-enolpyruvyl-6-hydroxy-3-cyclohexene-1-carboxylate | intracellular | 4.2.99.20 | O3M_08120 | -
2-succinyl-5-enolpyruvyl-6-hydroxy-3-cyclohexene-1-carboxylate synthase | H(+) + 2-oxoglutarate + isochorismate(2-) <=> CO(2) + 2-succinyl-5-enolpyruvyl-6-hydroxy-3-cyclohexene-1-carboxylate | intracellular | 2.2.1.9 | O3M_08115 | -
4-hydroxy-3-polyprenylbenzoate carboxy-lyase | H(+) + 4-Hydroxy-3-polyprenylbenzoate <=> CO(2) + 2-Polyprenylphenol | intracellular | 4.1.1.- | O3M_05880 or O3M_07890 or O3M_24570 | -
2-polyprenylphenol,NADPH:oxygen oxidoreductase (6-hydroxylating) | H2O + NADP(+) + 2-Polyprenyl-6-hydroxyphenol <=> H(+) + dioxygen + 2-Polyprenylphenol + NADPH | intracellular | - | O3M_24600 | -
R04987 | 3-(all-trans-octaprenyl)benzene-1,2-diol + H2O + NADP(+) <=> H(+) + 2-octaprenylphenol + dioxygen + NADPH | intracellular | 1.14.13.- | O3M_24600 | -
3-octaprenyl-4-hydroxybenzoate carboxy-lyase | H(+) + 4-hydroxy-3-octaprenylbenzoate <=> CO(2) + 2-octaprenylphenol | intracellular | 4.1.1.- | O3M_05880 or O3M_07890 or O3M_24570 | -
all-trans-polyprenyl diphosphate:1,4-dihydroxy-2-naphthoate polyprenyltransferase | 1,4-dihydroxy-2-naphthoate + all-trans-Octaprenyl diphosphate <=> diphosphate(3-) + CO(2) + 2-Demethylmenaquinone | intracellular | 2.5.1.74 | O3M_24135 | -
S-adenosyl-L-methione:demethylmenaquinone methyltransferase | H(+) + S-adenosyl-L-homocysteine + Menaquinone <=> S-adenosyl-L-methionine + 2-Demethylmenaquinone | intracellular | 2.1.1.163 | O3M_24610 | -
S-adenosyl-L-methionine:3-polyprenylcatechol 1-O-methyltransferase | H(+) + S-adenosyl-L-homocysteine + 2-Polyprenyl-6-methoxyphenol <=> S-adenosyl-L-methionine + 2-Polyprenyl-6-hydroxyphenol | intracellular | 2.1.1.222 | O3M_08270 | -
S-adenosyl-L-methionine:3-(all-trans-octaprenyl)benzene-1,2-diol 2-O-methyltransferase | H(+) + 2-methoxy-6-(all-trans-octaprenyl)phenol + S-adenosyl-L-homocysteine <=> S-adenosyl-L-methionine + 3-(all-trans-octaprenyl)benzene-1,2-diol | intracellular | 2.1.1.222, 2.1.1.64 | O3M_08270 | -
R08781 | S-adenosyl-L-homocysteine + Ubiquinone <=> S-adenosyl-L-methionine + 2-Polyprenyl-3-methyl-5-hydroxy-6-methoxy-1,4-benzoquinone | intracellular | 2.1.1.114, 2.1.1.64 | O3M_08270 | -
R08775 | H2O + NADP(+) + 2-Polyprenyl-3-methyl-5-hydroxy-6-methoxy-1,4-benzoquinone <=> H(+) + dioxygen + NADPH + 2-Polyprenyl-3-methyl-6-methoxy-1,4-benzoquinone | intracellular | 1.14.13.- | O3M_18255 | -
R08774 | S-adenosyl-L-homocysteine + 2-Polyprenyl-3-methyl-6-methoxy-1,4-benzoquinone <=> S-adenosyl-L-methionine + 2-Polyprenyl-6-methoxy-1,4-benzoquinone | intracellular | 2.1.1.201 | O3M_24610 | -
R08773 | H2O + 2-Polyprenyl-6-methoxy-1,4-benzoquinone <=> dioxygen + 2-Polyprenyl-6-methoxyphenol | intracellular | 1.14.13.- | O3M_04975 | -
R04989 | 2-methoxy-6-(all-trans-octaprenyl)phenol + dioxygen + NADPH <=> 6-methoxy-2-octaprenyl-1,4-benzoquinone + H2O + NADP(+) | intracellular | 1.14.13.- | O3M_04975 | -
methyltransferase | H(+) + S-adenosyl-L-homocysteine + 2-Octaprenyl-3-methyl-6-methoxy-1,4-benzoquinone <=> S-adenosyl-L-methionine + 6-methoxy-2-octaprenyl-1,4-benzoquinone | intracellular | 2.1.1.163, 2.1.1.201 | O3M_24610 | -
R05614 | H(+) + S-adenosyl-L-homocysteine + Ubiquinone-8 <=> S-adenosyl-L-methionine + 5-hydroxy-6-methoxy-3-methyl-2-octaprenyl-1,4-benzoquinone | intracellular | 2.1.1.64 | O3M_08270 | -
2-Octaprenyl-3-methyl-6-methoxy-1,4-benzoquinone ,NADPH2:oxygen oxidoreductase | H2O + NADP(+) + 5-hydroxy-6-methoxy-3-methyl-2-octaprenyl-1,4-benzoquinone <=> H(+) + dioxygen + NADPH + 2-Octaprenyl-3-methyl-6-methoxy-1,4-benzoquinone | intracellular | 1.14.13.- | O3M_18255 | -
R06859 | H(+) + Phylloquinone + S-adenosyl-L-homocysteine <=> S-adenosyl-L-methionine + demethylphylloquinone | intracellular | 2.1.1.163 | O3M_24610 | -
R06858 | 1,4-dihydroxy-2-naphthoate + Phytyl diphosphate <=> diphosphate(3-) + CO(2) + demethylphylloquinone | intracellular | 2.5.1.- | O3M_24135 | -
Polyisopentenylpyrolinate:4-hydroxybenzoate nonaprenyltransferase | H(+) + diphosphate(3-) + 4-Hydroxy-3-polyprenylbenzoate <=> 4-hydroxybenzoate + all-trans-Polyprenyl diphosphate | intracellular | 2.5.1.-, 2.5.1.39 | O3M_23575 | -
chorismate pyruvate-lyase (4-hydroxybenzoate-forming) | 4-hydroxybenzoate + pyruvate <=> chorismate(2-) | intracellular | 4.1.3.40 | O3M_23580 | -
chorismate hydroxymutase | chorismate(2-) <=> isochorismate(2-) | intracellular | 5.4.4.2, 5.4.99.6 | O3M_08110 or O3M_18605 or O3M_09695 | -
all-trans-octaprenyl-diphosphate:4-hydroxybenzoate 3-octaprenyltransferase | 4-hydroxybenzoate + all-trans-Octaprenyl diphosphate <=> diphosphate(3-) + 4-hydroxy-3-octaprenylbenzoate | intracellular | 2.5.1.-, 2.5.1.39 | O3M_23575 | -
L-tyrosine:2-oxoglutarate aminotransferase | 2-oxoglutarate + L-tyrosine zwitterion <=> 3-(4-hydroxyphenyl)pyruvate + L-glutamate | intracellular | 2.6.1.1, 2.6.1.5, 2.6.1.57, 2.6.1.9 | O3M_09275 or O3M_23505 | -

Genes: O3M_08120, O3M_08125, O3M_08135, O3M_08130, O3M_08115, O3M_08270, O3M_24600, O3M_05880, O3M_07890, O3M_24570, O3M_23580, O3M_08110, O3M_18605, O3M_09695, O3M_23575, O3M_24610, O3M_24135, O3M_04975, O3M_18255, O3M_09275, O3M_23505